# De Novo Triacylglycerol Biosynthesis TG(16:0/16:1(9Z)/20:1(11Z)) (SMP0015923, PW016798)

Organism: Homo sapiens
Category: Metabolic

## Steps
1. NADH + Dihydroxyacetone phosphate + Hydrogen Ion => NAD + Glycerol 3-phosphate; catalysed by Glycerol-3-phosphate dehydrogenase [NAD(+)], cytoplasmic (GPD1)
2. Palmityl-CoA + Glycerol 3-phosphate => Coenzyme A + LPA(16:0/0:0); catalysed by Glycerol-3-phosphate acyltransferase 1, mitochondrial (GPAM)
3. LPA(16:0/0:0) + Palmitoleyl-CoA => Coenzyme A + PA(16:0/16:1(9Z)); catalysed by 1-acyl-sn-glycerol-3-phosphate acyltransferase alpha (AGPAT1)
4. Water + PA(16:0/16:1(9Z)) => DG(16:0/16:1(9Z)/0:0) + Phosphate; catalysed by Phosphatidate phosphatase LPIN1 (LPIN1)
5. Gondoyl-CoA + DG(16:0/16:1(9Z)/0:0) => Coenzyme A + TG(16:0/16:1(9Z)/20:1(11Z))[iso6]; catalysed by Diacylglycerol O-acyltransferase 1 (DGAT1)

## Linked pathways
Glycolysis via Dihydroxyacetone phosphate

## Proteins
1-acyl-sn-glycerol-3-phosphate acyltransferase alpha (AGPAT1, Q99943); Diacylglycerol O-acyltransferase 1 (DGAT1, O75907); Glycerol-3-phosphate acyltransferase 1, mitochondrial (GPAM, Q9HCL2); Glycerol-3-phosphate dehydrogenase [NAD(+)], cytoplasmic (GPD1, P21695); Phosphatidate phosphatase LPIN1 (LPIN1, Q14693)

## Metabolites
Coenzyme A; DG(16:0/16:1(9Z)/0:0); Dihydroxyacetone phosphate; Glycerol 3-phosphate; Gondoyl-CoA; Hydrogen Ion; LPA(16:0/0:0); NAD; NADH; PA(16:0/16:1(9Z)); Palmitoleyl-CoA; Palmityl-CoA; Phosphate; TG(16:0/16:1(9Z)/20:1(11Z))[iso6]; Water

## Summary
A triglyceride (TG, triacylglycerol, TAG, or triacylglyceride) is an ester derived from glycerol and three fatty acids. Triglycerides are the main constituents of body fat in humans and other animals, as well as vegetable fat. They are also present in the blood to enable the bidirectional transference of adipose fat and blood glucose from the liver, and are a major component of human skin oils. (Wikipedia) De novo biosynthesis of triglycerides is also known as the phosphatidic acid pathway, and it is mainly associated with the liver and adipose tissue. All membrane-localized enzymes are coloured dark green in the image. First, dihydroxyacetone phosphate (or glycerone phosphate) from glycolysis is used by the cytosolic enzyme glycerol-3-phosphate dehydrogenase [NAD(+)] to synthesize sn-glycerol 3-phosphate. Second, the mitochondrial outer membrane enzyme glycerol-3-phosphate acyltransferase esterifies an acyl-group to the sn-1 position of sn-glycerol 3-phosphate to form 1-acyl-sn-glycerol 3-phosphate (lysophosphatidic acid or LPA). The next three steps are localized to the endoplasmic reticulum membrane. The enzyme 1-acyl-sn-glycerol-3-phosphate acyltransferase converts LPA into phosphatidic acid (1,2-diacyl-sn-glycerol 3-phosphate) by esterifying an acyl-group to the sn-2 position of the glycerol backbone. Next, magnesium-dependent phosphatidate phosphatase catalyzes the conversion of phosphatidic acid into diacylglycerol. Last, the enzyme diacylglycerol O-acyltransferase synthesizes triacylglycerol from diacylglycerol and a fatty acyl-CoA.

## References
PMID 18238778, PMID 21873652, PMID 16214399, PMID 8944226, PMID 24549054, PMID 7772607, PMID 14702039, PMID 17974005